# Cardiolipin Biosynthesis CL(18:0/18:4(6Z,9Z,12Z,15Z)/16:0/18:4(6Z,9Z,12Z,15Z)) (SMP0650721)

Organism: Rattus norvegicus
Category: Metabolite Pathway / Metabolic
Propagated by homology from SMP0212814

## Summary
Cardiolipin (CL) is an important component of the inner mitochondrial membrane where it constitutes about 20% of the total lipid composition. It is essential for the optimal function of numerous enzymes that are involved in mitochondrial energy metabolism (Wikipedia). Cardiolipin biosynthesis occurs mainly in the mitochondria, but there also exists an alternative synthesis route for CDP-diacylglycerol that takes place in the endoplasmic reticulum. This second route may supplement this pathway. All membrane-localized enzymes are coloured dark green in the image. First, dihydroxyacetone phosphate (or glycerone phosphate) from glycolysis is used by the cytosolic enzyme glycerol-3-phosphate dehydrogenase [NAD(+)] to synthesize sn-glycerol 3-phosphate. Second, the mitochondrial outer membrane enzyme glycerol-3-phosphate acyltransferase esterifies an acyl-group to the sn-1 position of sn-glycerol 3-phosphate to form 1-acyl-sn-glycerol 3-phosphate (lysophosphatidic acid or LPA). Third, the enzyme 1-acyl-sn-glycerol-3-phosphate acyltransferase converts LPA into phosphatidic acid (PA or 1,2-diacyl-sn-glycerol 3-phosphate) by esterifying an acyl-group to the sn-2 position of the glycerol backbone. PA is then transferred to the inner mitochondrial membrane to continue cardiolipin synthesis. Fourth, magnesium-dependent phosphatidate cytidylyltransferase catalyzes the conversion of PA into CDP-diacylglycerol. Fifth, CDP-diacylglycerol--glycerol-3-phosphate 3-phosphatidyltransferase synthesizes phosphatidylglycerophosphate (PGP). Sixth, phosphatidylglycerophosphatase and protein-tyrosine phosphatase dephosphorylates PGP to form phosphatidylglycerol (PG). Last, cardiolipin synthase catalyzes the synthesis of cardiolipin by transferring a phosphatidyl group from a second CDP-diacylglycerol to PG. It requires a divalent metal cation cofactor.

## References
PMID 15057822, PMID 22673903, PMID 15489334, PMID 15632090